Cardiolipin Biosynthesis CL(a-13:0/i-13:0/i-24:0/i-13:0)[rac] (SMP0380278)

Organism: Homo sapiens
Category: Metabolite Pathway / Metabolic

Summary:
Cardiolipin (CL) is an important component of the inner mitochondrial membrane where it constitutes about 20% of the total lipid composition. It is essential for the optimal function of numerous enzymes that are involved in mitochondrial energy metabolism (Wikipedia). Cardiolipin biosynthesis occurs mainly in the mitochondria, but there also exists an alternative synthesis route for CDP-diacylglycerol that takes place in the endoplasmic reticulum. This second route may supplement this pathway. All membrane-localized enzymes are coloured dark green in the image. First, dihydroxyacetone phosphate (or glycerone phosphate) from glycolysis is used by the cytosolic enzyme glycerol-3-phosphate dehydrogenase [NAD(+)] to synthesize sn-glycerol 3-phosphate. Second, the mitochondrial outer membrane enzyme glycerol-3-phosphate acyltransferase esterifies an acyl-group to the sn-1 position of sn-glycerol 3-phosphate to form 1-acyl-sn-glycerol 3-phosphate (lysophosphatidic acid or LPA). Third, the enzyme 1-acyl-sn-glycerol-3-phosphate acyltransferase converts LPA into phosphatidic acid (PA or 1,2-diacyl-sn-glycerol 3-phosphate) by esterifying an acyl-group to the sn-2 position of the glycerol backbone. PA is then transferred to the inner mitochondrial membrane to continue cardiolipin synthesis. Fourth, magnesium-dependent phosphatidate cytidylyltransferase catalyzes the conversion of PA into CDP-diacylglycerol. Fifth, CDP-diacylglycerol--glycerol-3-phosphate 3-phosphatidyltransferase synthesizes phosphatidylglycerophosphate (PGP). Sixth, phosphatidylglycerophosphatase and protein-tyrosine phosphatase dephosphorylates PGP to form phosphatidylglycerol (PG). Last, cardiolipin synthase catalyzes the synthesis of cardiolipin by transferring a phosphatidyl group from a second CDP-diacylglycerol to PG. It requires a divalent metal cation cofactor.

References:
PMID 16678169, PMID 21173190, PMID 22409430, PMID 16460752, PMID 24549054, PMID 7772607, PMID 14702039, PMID 17974005